Cardiolipin Biosynthesis CL(a-13:0/a-25:0/a-15:0/i-16:0)[rac] (SMP0425556)

Organism: Mus musculus
Category: Metabolite Pathway / Metabolic

Description:
Cardiolipin (CL) is an important component of the inner mitochondrial membrane where it constitutes about 20% of the total lipid composition. It is essential for the optimal function of numerous enzymes that are involved in mitochondrial energy metabolism (Wikipedia). Cardiolipin biosynthesis occurs mainly in the mitochondria, but there also exists an alternative synthesis route for CDP-diacylglycerol that takes place in the endoplasmic reticulum. This second route may supplement this pathway. All membrane-localized enzymes are coloured dark green in the image. First, dihydroxyacetone phosphate (or glycerone phosphate) from glycolysis is used by the cytosolic enzyme glycerol-3-phosphate dehydrogenase [NAD(+)] to synthesize sn-glycerol 3-phosphate. Second, the mitochondrial outer membrane enzyme glycerol-3-phosphate acyltransferase esterifies an acyl-group to the sn-1 position of sn-glycerol 3-phosphate to form 1-acyl-sn-glycerol 3-phosphate (lysophosphatidic acid or LPA). Third, the enzyme 1-acyl-sn-glycerol-3-phosphate acyltransferase converts LPA into phosphatidic acid (PA or 1,2-diacyl-sn-glycerol 3-phosphate) by esterifying an acyl-group to the sn-2 position of the glycerol backbone. PA is then transferred to the inner mitochondrial membrane to continue cardiolipin synthesis. Fourth, magnesium-dependent phosphatidate cytidylyltransferase catalyzes the conversion of PA into CDP-diacylglycerol. Fifth, CDP-diacylglycerol--glycerol-3-phosphate 3-phosphatidyltransferase synthesizes phosphatidylglycerophosphate (PGP). Sixth, phosphatidylglycerophosphatase and protein-tyrosine phosphatase dephosphorylates PGP to form phosphatidylglycerol (PG). Last, cardiolipin synthase catalyzes the synthesis of cardiolipin by transferring a phosphatidyl group from a second CDP-diacylglycerol to PG. It requires a divalent metal cation cofactor.

Reactions among these elements:
1. Dihydroxyacetone phosphate + NADH => Glycerol 3-phosphate + NAD; enzyme: Glycerol-3-phosphate dehydrogenase [NAD(+)], cytoplasmic (Gpd1)
2. Anteisotridecanoyl-CoA + Glycerol 3-phosphate => Coenzyme A + LysoPA(a-13:0/0:0); enzyme: Glycerol-3-phosphate acyltransferase
3. LysoPA(a-13:0/0:0) + Anteisopentacosanoyl-CoA => PA(a-13:0/a-25:0) + Coenzyme A; enzyme: 1-Acyl-sn-glycerol-3-phosphate acyltransferase epsilon
4. Cytidine triphosphate + PA(a-13:0/a-25:0) => Pyrophosphate + CDP-DG(a-13:0/a-25:0); enzyme: Phosphatidate cytidylyltransferase 2
5. CDP-DG(a-13:0/a-25:0) + Glycerol 3-phosphate => PGP(a-13:0/a-25:0) + Cytidine monophosphate; enzyme: CDP-diacylglycerol--glycerol-3-phosphate 3-phosphatidyltransferase, mitochondrial

Proteins:
Glycerol-3-phosphate dehydrogenase [NAD(+)], cytoplasmic (Gpd1, P13707); Glycerol-3-phosphate dehydrogenase [NAD(+)], cytoplasmic (Gpd1, Q5DTS5); 1-Acyl-sn-glycerol-3-phosphate acyltransferase epsilon (Agpat5, Q9D1E8); 1-acyl-sn-glycerol-3-phosphate acyltransferase epsilon (Agpat5, Q8CGN6); Phosphatidate cytidylyltransferase 2 (Cds2, Q99L43); Phosphatidate cytidylyltransferase 2 (Cds2, Q6NSU1); CDP-diacylglycerol--glycerol-3-phosphate 3-phosphatidyltransferase, mitochondrial (Pgs1, Q8BHF7); CDP-diacylglycerol--glycerol-3-phosphate 3-phosphatidyltransferase, mitochondrial (Pgs1, Q8R4R7); Phosphatidylglycerophosphatase and protein-tyrosine phosphatase 1 (Ptpmt1, Q66GT5); Phosphatidylglycerophosphatase and protein-tyrosine phosphatase 1 (Ptpmt1, Q9D622); Glycerol-3-phosphate acyltransferase; Cardiolipin synthase

Genes in the diagram:
Gpam, Crls1

Metabolites:
Anteisopentacosanoyl-CoA; Anteisotridecanoyl-CoA; CDP-DG(a-13:0/a-25:0); CDP-DG(a-15:0/i-16:0); Coenzyme A; Cytidine monophosphate; Cytidine triphosphate; Dihydroxyacetone phosphate; Glycerol 3-phosphate; Hydrogen Ion; LysoPA(a-13:0/0:0); NAD; NADH; PA(a-13:0/a-25:0); PG(16:0/16:0); PGP(a-13:0/a-25:0); Phosphate; Pyrophosphate; Water

References:
PMID 3027100, PMID 3755721, PMID 3015943, PMID 1721057, PMID 16682971, PMID 16141072